# Terpenoid backbone biosynthesis - Dehalococcoides mccartyi 195
KEGG pathway det00900
Organism: Dehalococcoides mccartyi 195 (Prokaryotes > Bacteria > Chloroflexota > Dehalococcoides)
Genes are placed on KEGG's reference pathway by orthology. The organism may not use every step.
Class: Metabolism > Metabolism of terpenoids and polyketides

[C5 isoprenoid biosynthesis, non-mevalonate pathway (module M00096, partly present)]
(1) D-Glyceraldehyde 3-phosphate + Pyruvate <=> 1-Deoxy-D-xylulose 5-phosphate. Pyruvate + D-Glyceraldehyde 3-phosphate <=> 1-Deoxy-D-xylulose 5-phosphate + CO2 (R05636, EC 2.2.1.7). Catalysed by 1-deoxy-D-xylulose-5-phosphate synthase: dxs (DET0745).
(2) 1-Deoxy-D-xylulose 5-phosphate => 2-C-Methyl-D-erythritol 4-phosphate. 2-C-Methyl-D-erythritol 4-phosphate + NADP+ <=> 1-Deoxy-D-xylulose 5-phosphate + NADPH + H+ (R05688, EC 1.1.1.267). Catalysed by 1-deoxy-D-xylulose-5-phosphate reductoisomerase: dxr (DET0371).
(3) 2-C-Methyl-D-erythritol 4-phosphate => 4-(Cytidine 5'-diphospho)-2-C-methyl-D-erythritol. 2-C-Methyl-D-erythritol 4-phosphate + CTP <=> 4-(Cytidine 5'-diphospho)-2-C-methyl-D-erythritol + Diphosphate (R05633, EC 2.7.7.60). Catalysed by 2-C-methyl-D-erythritol 4-phosphate cytidylyltransferase: ispD (DET0059).
(4) 4-(Cytidine 5'-diphospho)-2-C-methyl-D-erythritol => 2-Phospho-4-(cytidine 5'-diphospho)-2-C-methyl-D-erythritol. 4-(Cytidine 5'-diphospho)-2-C-methyl-D-erythritol + ATP <=> 2-Phospho-4-(cytidine 5'-diphospho)-2-C-methyl-D-erythritol + ADP (R05634, EC 2.7.1.148). Catalysed by 4-diphosphocytidyl-2-C-methyl-D-erythritol kinase: ispE (DET0405).
(5) 2-Phospho-4-(cytidine 5'-diphospho)-2-C-methyl-D-erythritol => 2-C-Methyl-D-erythritol 2,4-cyclodiphosphate. 2-Phospho-4-(cytidine 5'-diphospho)-2-C-methyl-D-erythritol <=> 2-C-Methyl-D-erythritol 2,4-cyclodiphosphate + CMP (R05637, EC 4.6.1.12). Catalysed by 2-C-methyl-D-erythritol 2,4-cyclodiphosphate synthase: ispF (DET0060).
(6) 2-C-Methyl-D-erythritol 2,4-cyclodiphosphate => 1-Hydroxy-2-methyl-2-butenyl 4-diphosphate. 2-C-Methyl-D-erythritol 2,4-cyclodiphosphate + 2 Reduced ferredoxin <=> 1-Hydroxy-2-methyl-2-butenyl 4-diphosphate + H2O + 2 Oxidized ferredoxin (R08689, EC 1.17.7.1). Catalysed by (E)-4-hydroxy-3-methylbut-2-enyl-diphosphate synthase: ispG (DET0369). Alternatively: 1-Hydroxy-2-methyl-2-butenyl 4-diphosphate + H2O + Oxidized flavodoxin <=> 2-C-Methyl-D-erythritol 2,4-cyclodiphosphate + Reduced flavodoxin (R10859, EC 1.17.7.3). Catalysed by (E)-4-hydroxy-3-methylbut-2-enyl-diphosphate synthase: ispG.
(7) 1-Hydroxy-2-methyl-2-butenyl 4-diphosphate => Isopentenyl diphosphate. 1-Hydroxy-2-methyl-2-butenyl 4-diphosphate + 2 Reduced ferredoxin + 2 H+ <=> Isopentenyl diphosphate + 2 Oxidized ferredoxin + H2O (R05884, EC 1.17.7.4). Catalysed by 4-hydroxy-3-methylbut-2-en-1-yl diphosphate reductase: ispH (DET1344).
(8) Isopentenyl diphosphate <=> Dimethylallyl diphosphate. Reaction R01123. No gene is listed for this step.

[Further reactions]
  1-Hydroxy-2-methyl-2-butenyl 4-diphosphate => Dimethylallyl diphosphate. Dimethylallyl diphosphate + 2 Oxidized ferredoxin + H2O <=> 1-Hydroxy-2-methyl-2-butenyl 4-diphosphate + 2 Reduced ferredoxin + 2 H+ (R08210, EC 1.17.7.4). Catalysed by 4-hydroxy-3-methylbut-2-en-1-yl diphosphate reductase: ispH.
  trans,trans-Farnesyl diphosphate => di-trans,poly-cis-Undecaprenyl diphosphate. trans,trans-Farnesyl diphosphate + 8 Isopentenyl diphosphate <=> di-trans,poly-cis-Undecaprenyl diphosphate + 8 Diphosphate (R06447, EC 2.5.1.31). Catalysed by undecaprenyl diphosphate synthase: uppS (DET0373).
  trans,trans-Farnesyl diphosphate => all-trans-Octaprenyl diphosphate. trans,trans-Farnesyl diphosphate + 5 Isopentenyl diphosphate <=> all-trans-Octaprenyl diphosphate + 5 Diphosphate (R09248, EC 2.5.1.90). Catalysed by octaprenyl-diphosphate synthase: hepT (DET0389).
